Lactobacillus parabuchneri strain DSM 15352 (Tjmoutinho/Lactobacillus): Riboflavin metabolism
Organism: Lentilactobacillus parabuchneri
8 reactions and 6 genes.
The model file names no subsystems; reactions are grouped by the subsystem or pathway that their identifiers have in BiGG, VMH, KEGG or MetaCyc, so a group may be only a fragment of its pathway.

1. D-ribulose 5-phosphate formate-lyase (L-3,4-dihydroxybutan-2-one 4-phosphate-forming) (rxn05040_c), EC 4.1.99.12
   D-Ribulose5-phosphate => Formate + H+ + 3-4-dihydroxy-2-butanone4-phosphate  (cytosol)
   Genes: 152331_._3_._peg_._741 and 152331_._3_._peg_._741

2. 5-amino-6-(D-ribitylamino)uracil butanedionetransferase (rxn03080_c), EC 2.5.1.78
   4--1-D-Ribitylamino-5-aminouracil + 3-4-dihydroxy-2-butanone4-phosphate <=> 2 H2O + Phosphate + H+ + 6-7-Dimethyl-8--1-D-ribityllumazine  (cytosol)
   Genes: 152331_._3_._peg_._740

3. 6,7-Dimethyl-8-(1-D-ribityl)lumazine:6,7-dimethyl-8-(1-D-ribityl)lumazine 2,3-butanediyltransferase (rxn00048_c), EC 2.5.1.9
   H+ + 2 6-7-Dimethyl-8--1-D-ribityllumazine => Riboflavin + 4--1-D-Ribitylamino-5-aminouracil  (cytosol)
   Genes: 152331_._3_._peg_._742

4. ATP:riboflavin 5'-phosphotransferase (rxn00392_c), EC 2.7.1.26
   ATP + Riboflavin <=> ADP + FMN + H+  (cytosol)
   Genes: 152331_._3_._peg_._582 and 152331_._3_._peg_._582

5. ATP:FMN adenylyltransferase (rxn00122_c), EC 2.7.7.2
   ATP + FMN => PPi + FAD  (cytosol)
   Genes: 152331_._3_._peg_._582 and 152331_._3_._peg_._582

6. GTP 7,8-8,9-dihydrolase (diphosphate-forming) (rxn00300_c), EC 3.5.4.25
   3 H2O + GTP => PPi + Formate + 3 H+ + 2,5-Diamino-6-(5'-phosphoribosylamino)-4-pyrimidineone  (cytosol)
   Genes: 152331_._3_._peg_._741

7. 2,5-Diamino-6-hydroxy-4-(5-phosphoribosylamino)-pyrimidine 2-aminohydrolase (rxn02475_c), EC 3.5.4.26
   H2O + H+ + 2,5-Diamino-6-(5'-phosphoribosylamino)-4-pyrimidineone => NH3 + 5-Amino-6--5-phosphoribosylaminouracil  (cytosol)
   Genes: (152331_._3_._peg_._743 and 152331_._3_._peg_._743) or 152331_._3_._peg_._1322

8. 5-amino-6-(5-phosphoribitylamino)uracil:NADP+ 1'-oxidoreductase (rxn02474_c), EC 1.1.1.193
   NADP + 5-Amino-6--5-phosphoribitylaminouracil <=> NADPH + H+ + 5-Amino-6--5-phosphoribosylaminouracil  (cytosol)
   Genes: 152331_._3_._peg_._743 or 152331_._3_._peg_._743

Genes: 152331_._3_._peg_._741, 152331_._3_._peg_._582, 152331_._3_._peg_._740, 152331_._3_._peg_._742, 152331_._3_._peg_._743, 152331_._3_._peg_._1322